One subsystem of 1588754.0 (lanl/friendlyNets), a genome-scale metabolic model of Veillonellaceae bacterium DNF00626: 10 reactions and 3 genes.
The model file names no subsystems; reactions are grouped by the subsystem or pathway that their identifiers have in BiGG, VMH, KEGG or MetaCyc, so a group may be only a fragment of its pathway.

- 2-Oxoglutarate + L-Tyrosine <-> p-hydroxyphenylpyruvate + L-Glutamate in the cytosol. L-Tyrosine:2-oxoglutarate aminotransferase (EC 2.6.1.1, 2.6.1.5, 2.6.1.57), encoded by WP_068721144.1 or WP_068720184.1 or WP_068721144.1 or WP_068720420.1 or WP_068721144.1.
- 4-Hydroxybenzoate + Farnesylfarnesylgeraniol -> 3-Octaprenyl-4-hydroxybenzoate + PPi + H+ in the cytosol. all-trans-octaprenyl-diphosphate:4-hydroxybenzoate 3-octaprenyltransferase (EC 2.5.1.-, 2.5.1.39), no gene assigned.
- Chorismate -> Isochorismate in the cytosol. Chorismate hydroxymutase (EC 5.4.4.2, 5.4.99.6), no gene assigned.
- Isochorismate + 2-Oxoglutarate + H+ -> CO2 + 2-Succinyl-5-enolpyruvyl-6-hydroxy-3-cyclohexene-1-carboxylate in the cytosol. 2-succinyl-5-enolpyruvyl-6-hydroxy-3-cyclohexene-1-carboxylate synthase (EC 2.2.1.9), no gene assigned.
- 2-Succinyl-5-enolpyruvyl-6-hydroxy-3-cyclohexene-1-carboxylate -> SHCHC + Pyruvate in the cytosol. 2-succinyl-6-hydroxy-2,4-cyclohexadiene-1-carboxylate synthase (EC 4.2.99.20), no gene assigned.
- SHCHC -> H2O + Succinylbenzoate in the cytosol. (1R,6R)-6-hydroxy-2-succinylcyclohexa-2,4-diene-1-carboxylate hydrolyase (2-succinylbenzoate-forming) (EC 4.2.1.113), no gene assigned.
- Succinylbenzoate + ATP + CoA -> PPi + AMP + H+ + Succinylbenzoyl-CoA in the cytosol. O-Succinylbenzoate:CoA ligase (AMP-forming) (EC 6.2.1.26), no gene assigned.
- 2-Octaprenyl-6-methoxyphenol + NADPH + O2 -> H2O + NADP + H+ + 2-Octaprenyl-6-methoxy-1,4-benzoquinone in the cytosol. rxn03396 (EC 1.14.13.-), no gene assigned.
- 2-Octaprenyl-6-methoxy-1,4-benzoquinone + S-Adenosyl-L-methionine -> 2-Octaprenyl-3-methyl-6-methoxy-1,4-benzoquinone + S-Adenosyl-homocysteine + H+ in the cytosol. rxn03397_c0 (EC 2.1.1.201), no gene assigned.
- NADPH + O2 + H+ + 2-Octaprenyl-3-methyl-6-methoxy-1,4-benzoquinone -> 2-Octaprenyl-3-methyl-5-hydroxy-6-methoxy-1,4-benzoquinone + H2O + NADP in the cytosol. 2-Octaprenyl-3-methyl-6-methoxy-1,4-benzoquinone ,NADPH2:oxygen oxidoreductase (EC 1.14.13.-), no gene assigned.

Subsystem: Ubiquinone and other terpenoid-quinone biosynthesis